A KEGG organism pathway
Organism: Sphingorhabdus lutea (Prokaryotes > Bacteria > Alphaproteobacteria > Sphingorhabdus) (part 4 of 7)
Derived from the reference map by orthology, which does not show that the pathway is active here.

## Reaction sequence 54 (genes listed for only part of it)
(5) 2-Phospho-4-(cytidine 5'-diphospho)-2-C-methyl-D-erythritol <=> 2-C-Methyl-D-erythritol 2,4-cyclodiphosphate. 2-Phospho-4-(cytidine 5'-diphospho)-2-C-methyl-D-erythritol <=> 2-C-Methyl-D-erythritol 2,4-cyclodiphosphate + CMP (R05637, EC 4.6.1.12). Catalysed by 2-C-methyl-D-erythritol 4-phosphate cytidylyltransferase / 2-C-methyl-D-erythritol 2,4-cyclodiphosphate synthase: LPB140_07805.
(6) 2-C-Methyl-D-erythritol 2,4-cyclodiphosphate <=> 1-Hydroxy-2-methyl-2-butenyl 4-diphosphate. 2-C-Methyl-D-erythritol 2,4-cyclodiphosphate + 2 Reduced ferredoxin <=> 1-Hydroxy-2-methyl-2-butenyl 4-diphosphate + H2O + 2 Oxidized ferredoxin (R08689, EC 1.17.7.1). Catalysed by (E)-4-hydroxy-3-methylbut-2-enyl-diphosphate synthase: LPB140_12035. Alternatively: 1-Hydroxy-2-methyl-2-butenyl 4-diphosphate + H2O + Oxidized flavodoxin <=> 2-C-Methyl-D-erythritol 2,4-cyclodiphosphate + Reduced flavodoxin (R10859, EC 1.17.7.3). Catalysed by (E)-4-hydroxy-3-methylbut-2-enyl-diphosphate synthase: LPB140_12035.
(7) 1-Hydroxy-2-methyl-2-butenyl 4-diphosphate <=> Isopentenyl diphosphate. 1-Hydroxy-2-methyl-2-butenyl 4-diphosphate + 2 Reduced ferredoxin + 2 H+ <=> Isopentenyl diphosphate + 2 Oxidized ferredoxin + H2O (R05884, EC 1.17.7.4). Catalysed by 4-hydroxy-3-methylbut-2-en-1-yl diphosphate reductase: LPB140_09540.
(8) Isopentenyl diphosphate <=> Dimethylallyl diphosphate. Reaction R01123. No gene is listed for this step.

## Reaction sequence 55 (genes listed for only part of it)
(1) Malonyl-[acyl-carrier protein] <=> Malonyl-[acp] methyl ester. Reaction R09543. No gene is listed for this step.
(2) Malonyl-[acp] methyl ester <=> 3-Ketoglutaryl-[acp] methyl ester. Malonyl-[acp] methyl ester + Malonyl-[acyl-carrier protein] <=> 3-Ketoglutaryl-[acp] methyl ester + CO2 + Acyl-carrier protein (R10115, EC 2.3.1.179). Catalysed by 3-oxoacyl-[acyl-carrier-protein] synthase II: LPB140_06160.
(3) 3-Ketoglutaryl-[acp] methyl ester <=> 3-Hydroxyglutaryl-[acp] methyl ester. 3-Ketoglutaryl-[acp] methyl ester + NADPH + H+ <=> 3-Hydroxyglutaryl-[acp] methyl ester + NADP+ (R10116, EC 1.1.1.100). Catalysed by 3-oxoacyl-[acyl-carrier protein] reductase: LPB140_00290, LPB140_06150, LPB140_07710, LPB140_10050.
(4) 3-Hydroxyglutaryl-[acp] methyl ester <=> Enoylglutaryl-[acp] methyl ester. 3-Hydroxyglutaryl-[acp] methyl ester <=> Enoylglutaryl-[acp] methyl ester + H2O (R10117, EC 4.2.1.59). Catalysed by 3-hydroxyacyl-[acyl-carrier-protein] dehydratase: LPB140_09180.
(5) Enoylglutaryl-[acp] methyl ester <=> Glutaryl-[acp] methyl ester. Enoylglutaryl-[acp] methyl ester + NADPH + H+ <=> Glutaryl-[acp] methyl ester + NADP+ (R10118, EC 1.3.1.10). Catalysed by enoyl-[acyl-carrier protein] reductase I: LPB140_11265.
(6) Glutaryl-[acp] methyl ester <=> 3-Ketopimeloyl-[acp] methyl ester. Glutaryl-[acp] methyl ester + Malonyl-[acyl-carrier protein] <=> 3-Ketopimeloyl-[acp] methyl ester + CO2 + Acyl-carrier protein (R10119, EC 2.3.1.179). Catalysed by 3-oxoacyl-[acyl-carrier-protein] synthase II: LPB140_06160.
(7) 3-Ketopimeloyl-[acp] methyl ester <=> 3-Hydroxypimeloyl-[acp] methyl ester. 3-Ketopimeloyl-[acp] methyl ester + NADPH + H+ <=> 3-Hydroxypimeloyl-[acp] methyl ester + NADP+ (R10120, EC 1.1.1.100). Catalysed by 3-oxoacyl-[acyl-carrier protein] reductase: LPB140_00290, LPB140_06150, LPB140_07710, LPB140_10050.
(8) 3-Hydroxypimeloyl-[acp] methyl ester <=> Enoylpimeloyl-[acp] methyl ester. 3-Hydroxypimeloyl-[acp] methyl ester <=> Enoylpimeloyl-[acp] methyl ester + H2O (R10121, EC 4.2.1.59). Catalysed by 3-hydroxyacyl-[acyl-carrier-protein] dehydratase: LPB140_09180.
(9) Enoylpimeloyl-[acp] methyl ester <=> Pimeloyl-[acyl-carrier protein] methyl ester. Enoylpimeloyl-[acp] methyl ester + NADPH + H+ <=> Pimeloyl-[acyl-carrier protein] methyl ester + NADP+ (R10122, EC 1.3.1.10). Catalysed by enoyl-[acyl-carrier protein] reductase I: LPB140_11265.
(10) Pimeloyl-[acyl-carrier protein] methyl ester <=> Pimeloyl-[acyl-carrier protein]. Reaction R09725. No gene is listed for this step.

## Reaction sequence 56 (genes listed for only part of it)
(1) GTP <=> Formamidopyrimidine nucleoside triphosphate. Reaction R00428 (LPB140_09740), as in step 1 of reaction sequence 48.
(2) Formamidopyrimidine nucleoside triphosphate <=> 2,5-Diaminopyrimidine nucleoside triphosphate. Reaction R05046 (LPB140_09740), as in step 2 of reaction sequence 48.
(3) 2,5-Diaminopyrimidine nucleoside triphosphate <=> 2,5-Diamino-6-(5'-triphosphoryl-3',4'-trihydroxy-2'-oxopentyl)-amino-4-oxopyrimidine. Reaction R05048 (LPB140_09740), as in step 3 of reaction sequence 48.
(4) 2,5-Diamino-6-(5'-triphosphoryl-3',4'-trihydroxy-2'-oxopentyl)-amino-4-oxopyrimidine <=> 7,8-Dihydroneopterin 3'-triphosphate. Reaction R04639 (LPB140_09740), as in step 4 of reaction sequence 48.
(5) 7,8-Dihydroneopterin 3'-triphosphate <=> 6-Carboxy-5,6,7,8-tetrahydropterin. Reaction R09959. No gene is listed for this step.
(6) 6-Carboxy-5,6,7,8-tetrahydropterin <=> 7-Carboxy-7-carbaguanine. 6-Carboxy-5,6,7,8-tetrahydropterin <=> 7-Carboxy-7-carbaguanine + Ammonia (R10002, EC 4.3.99.3). Catalysed by 7-carboxy-7-deazaguanine synthase: LPB140_00845.
(7) 7-Carboxy-7-carbaguanine <=> 7-Cyano-7-carbaguanine. 2 ATP + Ammonia + 7-Carboxy-7-carbaguanine <=> 2 AMP + 2 Diphosphate + 7-Cyano-7-carbaguanine (R09978, EC 6.3.4.20). Catalysed by 7-cyano-7-deazaguanine synthase: LPB140_00840.
(8) 7-Cyano-7-carbaguanine <=> 7-Aminomethyl-7-carbaguanine. 7-Aminomethyl-7-carbaguanine + 2 NADP+ <=> 7-Cyano-7-carbaguanine + 2 NADPH + 2 H+ (R07605, EC 1.7.1.13). Catalysed by 7-cyano-7-deazaguanine reductase: LPB140_02540.

## Reaction sequence 57
(1) L-Glutamine <=> Carbamoyl phosphate. 2 ATP + L-Glutamine + HCO3- + H2O <=> 2 ADP + Orthophosphate + L-Glutamate + Carbamoyl phosphate (R00575, EC 6.3.5.5). Catalysed by carbamoyl-phosphate synthase large subunit: LPB140_08020; carbamoyl-phosphate synthase small subunit: LPB140_08025.
(2) Carbamoyl phosphate <=> N-Carbamoyl-L-aspartate. Carbamoyl phosphate + L-Aspartate <=> Orthophosphate + N-Carbamoyl-L-aspartate (R01397, EC 2.1.3.2). Catalysed by aspartate carbamoyltransferase catalytic subunit: LPB140_08385.
(3) N-Carbamoyl-L-aspartate <=> (S)-Dihydroorotate. (S)-Dihydroorotate + H2O <=> N-Carbamoyl-L-aspartate (R01993, EC 3.5.2.3). Catalysed by dihydroorotase: LPB140_08390, LPB140_12005.
(4) (S)-Dihydroorotate <=> Orotate. (S)-Dihydroorotate + Quinone <=> Orotate + Hydroquinone (R01868, EC 1.3.5.2). Catalysed by dihydroorotate dehydrogenase: LPB140_10865.
(5) Orotate + 5-Phospho-alpha-D-ribose 1-diphosphate <=> Orotidine 5'-phosphate. Orotidine 5'-phosphate + Diphosphate <=> Orotate + 5-Phospho-alpha-D-ribose 1-diphosphate (R01870, EC 2.4.2.10). Catalysed by orotate phosphoribosyltransferase: LPB140_03825.
(6) Orotidine 5'-phosphate <=> UMP. Orotidine 5'-phosphate <=> UMP + CO2 (R00965, EC 4.1.1.23). Catalysed by orotidine-5'-phosphate decarboxylase: LPB140_06770.

## Reaction sequence 58 (genes listed for only part of it)
(1) Chorismate <=> 4-Hydroxybenzoate. Reaction R01302. No gene is listed for this step.
(2) 4-Hydroxybenzoate + all-trans-Polyprenyl diphosphate <=> 4-Hydroxy-3-polyprenylbenzoate. all-trans-Polyprenyl diphosphate + 4-Hydroxybenzoate <=> 4-Hydroxy-3-polyprenylbenzoate + Diphosphate (R05000, EC 2.5.1.39). Catalysed by 4-hydroxybenzoate polyprenyltransferase: LPB140_05045.
(3) 4-Hydroxy-3-polyprenylbenzoate <=> 2-Polyprenylphenol. Reaction R04985. No gene is listed for this step.
(4) 2-Polyprenylphenol <=> 2-Polyprenyl-6-hydroxyphenol. Reaction R08768. No gene is listed for this step.
(5) 2-Polyprenyl-6-hydroxyphenol <=> 2-Polyprenyl-6-methoxyphenol. 2-Polyprenyl-6-hydroxyphenol + S-Adenosyl-L-methionine <=> 2-Polyprenyl-6-methoxyphenol + S-Adenosyl-L-homocysteine (R08769, EC 2.1.1.222). Catalysed by 2-polyprenyl-6-hydroxyphenyl methylase / 3-demethylubiquinone-9 3-methyltransferase: LPB140_09995.
(6) 2-Polyprenyl-6-methoxyphenol <=> 2-Methoxy-6-all-trans-polyprenyl-1,4-benzoquinol. 2-Polyprenyl-6-methoxyphenol + Oxygen <=> 2-Methoxy-6-all-trans-polyprenyl-1,4-benzoquinol + H2O (R12658, EC 1.14.13.-). Catalysed by 2-octaprenyl-6-methoxyphenol hydroxylase: LPB140_11225.
(7) 2-Methoxy-6-all-trans-polyprenyl-1,4-benzoquinol <=> 5-Methoxy-2-methyl-3-(all-trans-polyprenyl)benzene-1,4-diol. S-Adenosyl-L-methionine + 2-Methoxy-6-all-trans-polyprenyl-1,4-benzoquinol <=> S-Adenosyl-L-homocysteine + 5-Methoxy-2-methyl-3-(all-trans-polyprenyl)benzene-1,4-diol (R09737, EC 2.1.1.201). Catalysed by demethylmenaquinone methyltransferase / 2-methoxy-6-polyprenyl-1,4-benzoquinol methylase: ubiE (LPB140_05745).
(8) 5-Methoxy-2-methyl-3-(all-trans-polyprenyl)benzene-1,4-diol <=> 3-Demethylubiquinol. 5-Methoxy-2-methyl-3-(all-trans-polyprenyl)benzene-1,4-diol + Reduced acceptor + Oxygen <=> 3-Demethylubiquinol + Acceptor + H2O (R12067, EC 1.14.99.60). Catalysed by 3-demethoxyubiquinol 3-hydroxylase: LPB140_06360.
(9) 3-Demethylubiquinol <=> Ubiquinol. S-Adenosyl-L-methionine + 3-Demethylubiquinol <=> S-Adenosyl-L-homocysteine + Ubiquinol (R12657, EC 2.1.1.64). Catalysed by 2-polyprenyl-6-hydroxyphenyl methylase / 3-demethylubiquinone-9 3-methyltransferase: LPB140_09995.

## Reaction sequence 59 (genes listed for only part of it)
(1) L-Glutamyl-tRNA(Glu) <=> (S)-4-Amino-5-oxopentanoate. Reaction R04109. No gene is listed for this step.
(2) (S)-4-Amino-5-oxopentanoate <=> 5-Aminolevulinate. Reaction R02272. No gene is listed for this step.
(3) 5-Aminolevulinate <=> Porphobilinogen. Reaction R00036 (LPB140_11395), as in step 4 of reaction sequence 53.
(4) Porphobilinogen <=> Hydroxymethylbilane. Reaction R00084 (LPB140_00075), as in step 5 of reaction sequence 53.
(5) Hydroxymethylbilane <=> Uroporphyrinogen III. Reaction R03165 (LPB140_00080), as in step 6 of reaction sequence 53.
(6) Uroporphyrinogen III <=> Precorrin 2. 2 S-Adenosyl-L-methionine + Uroporphyrinogen III <=> 2 S-Adenosyl-L-homocysteine + Precorrin 2 (R03194, EC 2.1.1.107). Catalysed by uroporphyrin-III C-methyltransferase / precorrin-2 dehydrogenase / sirohydrochlorin ferrochelatase: LPB140_04035; uroporphyrin-III C-methyltransferase: LPB140_05630.
(7) Precorrin 2 <=> Sirohydrochlorin. Precorrin 2 + NAD+ <=> Sirohydrochlorin + NADH + H+ (R03947, EC 1.3.1.76). Catalysed by uroporphyrin-III C-methyltransferase / precorrin-2 dehydrogenase / sirohydrochlorin ferrochelatase: LPB140_04035.
(8) Sirohydrochlorin <=> Siroheme. Siroheme + 2 H+ <=> Fe2+ + Sirohydrochlorin (R02864, EC 4.99.1.4). Catalysed by uroporphyrin-III C-methyltransferase / precorrin-2 dehydrogenase / sirohydrochlorin ferrochelatase: LPB140_04035.

## Reaction sequence 60 (genes listed for only part of it)
(1) Phenylacetic acid <=> Phenylacetyl-CoA. ATP + Phenylacetic acid + CoA <=> AMP + Diphosphate + Phenylacetyl-CoA (R02539, EC 6.2.1.30). Catalysed by phenylacetate-CoA ligase: LPB140_01015.
(2) Phenylacetyl-CoA <=> 2-(1,2-Epoxy-1,2-dihydrophenyl)acetyl-CoA. Reaction R09838. No gene is listed for this step.
(3) 2-(1,2-Epoxy-1,2-dihydrophenyl)acetyl-CoA <=> 2-Oxepin-2(3H)-ylideneacetyl-CoA (R09837, EC 5.3.3.18). Catalysed by 2-(1,2-epoxy-1,2-dihydrophenyl)acetyl-CoA isomerase: LPB140_07455.
(4) 2-Oxepin-2(3H)-ylideneacetyl-CoA <=> 3-Oxo-5,6-dehydrosuberyl-CoA semialdehyde. Reaction R09836. No gene is listed for this step.
(5) 3-Oxo-5,6-dehydrosuberyl-CoA semialdehyde <=> 3-Oxo-5,6-dehydrosuberyl-CoA. Reaction R09820. No gene is listed for this step.
(6) 3-Oxo-5,6-dehydrosuberyl-CoA <=> 5-Carboxy-2-pentenoyl-CoA. 3-Oxo-5,6-dehydrosuberyl-CoA + CoA <=> 5-Carboxy-2-pentenoyl-CoA + Acetyl-CoA (R09839, EC 2.3.1.223). Catalysed by 2-(1,2-epoxy-1,2-dihydrophenyl)acetyl-CoA isomerase: LPB140_07455.
(7) 5-Carboxy-2-pentenoyl-CoA <=> (3S)-3-Hydroxyadipyl-CoA. 5-Carboxy-2-pentenoyl-CoA + H2O <=> (3S)-3-Hydroxyadipyl-CoA (R06942, EC 4.2.1.17). Catalysed by enoyl-CoA hydratase: LPB140_10255; 3-hydroxyacyl-CoA dehydrogenase / enoyl-CoA hydratase / 3-hydroxybutyryl-CoA epimerase: LPB140_11160.
(8) (3S)-3-Hydroxyadipyl-CoA <=> 3-Oxoadipyl-CoA. (3S)-3-Hydroxyadipyl-CoA + NAD+ <=> 3-Oxoadipyl-CoA + NADH + H+ (R06941, EC 1.1.1.157, 1.1.1.35). Catalysed by 3-hydroxybutyryl-CoA dehydrogenase: LPB140_02470; 3-hydroxyacyl-CoA dehydrogenase / enoyl-CoA hydratase / 3-hydroxybutyryl-CoA epimerase: LPB140_11160.
(9) 3-Oxoadipyl-CoA <=> Succinyl-CoA. Succinyl-CoA + Acetyl-CoA <=> CoA + 3-Oxoadipyl-CoA (R00829, EC 2.3.1.16). Catalysed by acetyl-CoA acyltransferase: LPB140_02185, LPB140_04225.

## Reaction sequence 61 (genes listed for only part of it)
(1) Sulfur-carrier protein <=> Adenylyl-[sulfur-carrier protein]. Reaction R07459. No gene is listed for this step.
(2) Adenylyl-[sulfur-carrier protein] <=> Thiocarboxy-[sulfur-carrier protein]. Reaction R07461. No gene is listed for this step.
(3) New starting compound: L-Tyrosine <=> Iminoglycine. Reaction R10246. No gene is listed for this step.
(4) 1-Deoxy-D-xylulose 5-phosphate + Iminoglycine + Thiocarboxy-[sulfur-carrier protein] <=> 2-[(2R,5Z)-2-Carboxy-4-methylthiazol-5(2H)-ylidene]ethyl phosphate. 1-Deoxy-D-xylulose 5-phosphate + Iminoglycine + Thiocarboxy-[sulfur-carrier protein] <=> 2-[(2R,5Z)-2-Carboxy-4-methylthiazol-5(2H)-ylidene]ethyl phosphate + Sulfur-carrier protein + 2 H2O (R10247, EC 2.8.1.10). Catalysed by thiazole synthase: LPB140_04405.
(5) 2-[(2R,5Z)-2-Carboxy-4-methylthiazol-5(2H)-ylidene]ethyl phosphate <=> 2-(2-Carboxy-4-methylthiazol-5-yl)ethyl phosphate. Reaction R09977. No gene is listed for this step.
(6) New starting compound: Aminoimidazole ribotide <=> 4-Amino-2-methyl-5-(phosphooxymethyl)pyrimidine. Aminoimidazole ribotide + S-Adenosyl-L-methionine <=> 4-Amino-2-methyl-5-(phosphooxymethyl)pyrimidine + 5'-Deoxyadenosine + L-Methionine + Formate + CO (R03472, EC 4.1.99.17). Catalysed by phosphomethylpyrimidine synthase: LPB140_00905.
(7) 4-Amino-2-methyl-5-(phosphooxymethyl)pyrimidine <=> 4-Amino-5-hydroxymethyl-2-methylpyrimidine diphosphate. ATP + 4-Amino-2-methyl-5-(phosphooxymethyl)pyrimidine <=> ADP + 4-Amino-5-hydroxymethyl-2-methylpyrimidine diphosphate (R04509, EC 2.7.4.7). Catalysed by hydroxymethylpyrimidine/phosphomethylpyrimidine kinase: LPB140_09245.
(8) 4-Amino-5-hydroxymethyl-2-methylpyrimidine diphosphate + 2-(2-Carboxy-4-methylthiazol-5-yl)ethyl phosphate <=> Thiamin monophosphate. 4-Amino-5-hydroxymethyl-2-methylpyrimidine diphosphate + 2-(2-Carboxy-4-methylthiazol-5-yl)ethyl phosphate <=> Thiamin monophosphate + Diphosphate + CO2 (R10712, EC 2.5.1.3). Catalysed by thiamine-phosphate pyrophosphorylase: LPB140_00020, LPB140_07080, LPB140_12065.
(9) Thiamin monophosphate <=> Thiamin diphosphate. ATP + Thiamin monophosphate <=> ADP + Thiamin diphosphate (R00617, EC 2.7.4.16). Catalysed by thiamine-monophosphate kinase: LPB140_10505.

## Reaction sequence 62 (genes listed for only part of it)
(1) D-Erythrose 4-phosphate <=> 4-Phospho-D-erythronate. Reaction R01825. No gene is listed for this step.
(2) 4-Phospho-D-erythronate <=> 2-Oxo-3-hydroxy-4-phosphobutanoate. Reaction R04210. No gene is listed for this step.
(3) 2-Oxo-3-hydroxy-4-phosphobutanoate <=> O-Phospho-4-hydroxy-L-threonine. O-Phospho-4-hydroxy-L-threonine + 2-Oxoglutarate <=> 2-Oxo-3-hydroxy-4-phosphobutanoate + L-Glutamate (R05085, EC 2.6.1.52). Catalysed by phosphoserine aminotransferase: LPB140_11370.
(4) O-Phospho-4-hydroxy-L-threonine <=> 2-Amino-3-oxo-4-phosphonooxybutyrate. O-Phospho-4-hydroxy-L-threonine + NAD+ <=> 2-Amino-3-oxo-4-phosphonooxybutyrate + NADH + H+ (R05681, EC 1.1.1.262). Catalysed by 4-hydroxythreonine-4-phosphate dehydrogenase: LPB140_08700.
(5) 2-Amino-3-oxo-4-phosphonooxybutyrate <=> 3-Amino-2-oxopropyl phosphate. 2-Amino-3-oxo-4-phosphonooxybutyrate <=> 3-Amino-2-oxopropyl phosphate + CO2 (R07406, EC 1.1.1.262). Catalysed by 4-hydroxythreonine-4-phosphate dehydrogenase: LPB140_08700.
(6) 3-Amino-2-oxopropyl phosphate <=> Pyridoxine phosphate. 3-Amino-2-oxopropyl phosphate + 1-Deoxy-D-xylulose 5-phosphate <=> Pyridoxine phosphate + Orthophosphate + 2 H2O (R05838, EC 2.6.99.2). Catalysed by pyridoxine 5-phosphate synthase: LPB140_03820.
(7) Pyridoxine phosphate <=> Pyridoxal phosphate. Pyridoxine phosphate + Oxygen <=> Hydrogen peroxide + Pyridoxal phosphate (R00278, EC 1.4.3.5). Catalysed by pyridoxamine 5'-phosphate oxidase: LPB140_11280.

## Reaction sequence 63 (genes listed for only part of it)
(1) Oxaloacetate + Propanoyl-CoA <=> 2-Methylcitrate. Reaction R00931. No gene is listed for this step.
(2) 2-Methylcitrate <=> 2-Methyl-trans-aconitate. Reaction R11263. No gene is listed for this step.
(3) 2-Methyl-trans-aconitate <=> (Z)-But-2-ene-1,2,3-tricarboxylate. Reaction R11264. No gene is listed for this step.
(4) (Z)-But-2-ene-1,2,3-tricarboxylate <=> (2S,3R)-3-Hydroxybutane-1,2,3-tricarboxylate. (2S,3R)-3-Hydroxybutane-1,2,3-tricarboxylate <=> (Z)-But-2-ene-1,2,3-tricarboxylate + H2O (R04425, EC 4.2.1.99). Catalysed by aconitate hydratase A / 2-methylisocitrate dehydratase: LPB140_04520.
(5) (2S,3R)-3-Hydroxybutane-1,2,3-tricarboxylate <=> Succinate. (2S,3R)-3-Hydroxybutane-1,2,3-tricarboxylate <=> Pyruvate + Succinate (R00409, EC 4.1.3.30). Catalysed by isocitrate/methylisocitrate lyase: LPB140_06410.
(6) Succinate <=> Fumarate. Reaction R02164 (LPB140_10030, LPB140_02910, LPB140_10040, LPB140_10035), as in step 8 of reaction sequence 3.
(7) Fumarate <=> (S)-Malate. Reaction R01082 (LPB140_11930), as in step 9 of reaction sequence 3.
(8) (S)-Malate <=> Oxaloacetate. Reaction R00342 (LPB140_02925), as in step 10 of reaction sequence 3.

## Reaction sequence 64 (genes listed for only part of it)
(1) L-Tyrosine <=> 3-(4-Hydroxyphenyl)pyruvate. L-Tyrosine + 2-Oxoglutarate <=> 3-(4-Hydroxyphenyl)pyruvate + L-Glutamate (R00734, EC 2.6.1.1, 2.6.1.9). Catalysed by aspartate aminotransferase: LPB140_01520; histidinol-phosphate aminotransferase: LPB140_00100.
(2) 3-(4-Hydroxyphenyl)pyruvate <=> Homogentisate. 3-(4-Hydroxyphenyl)pyruvate + Oxygen <=> Homogentisate + CO2 (R02521, EC 1.13.11.27). Catalysed by 4-hydroxyphenylpyruvate dioxygenase: LPB140_09615.
(3) Homogentisate <=> 4-Maleylacetoacetate. Reaction R02519. No gene is listed for this step.
(4) 4-Maleylacetoacetate <=> 4-Fumarylacetoacetate (R03181, EC 5.2.1.2). Catalysed by maleylacetoacetate isomerase: LPB140_06735.
(5) 4-Fumarylacetoacetate <=> Acetoacetate + Fumarate. Acetoacetate + Fumarate <=> 4-Fumarylacetoacetate + H2O (R01364, EC 3.7.1.2). Catalysed by fumarylacetoacetate (FAA) hydrolase: LPB140_09605.

## Reaction sequence 65
(1) Sulfate <=> Adenylyl sulfate. ATP + Sulfate <=> Diphosphate + Adenylyl sulfate (R00529, EC 2.7.7.4). Catalysed by bifunctional enzyme CysN/CysC: LPB140_09330; sulfate adenylyltransferase subunit 2: LPB140_09325.
(2) Adenylyl sulfate <=> 3'-Phosphoadenylyl sulfate. ATP + Adenylyl sulfate <=> ADP + 3'-Phosphoadenylyl sulfate (R00509, EC 2.7.1.25). Catalysed by bifunctional enzyme CysN/CysC: LPB140_09330.
(3) 3'-Phosphoadenylyl sulfate <=> Sulfite. Thioredoxin + 3'-Phosphoadenylyl sulfate <=> Thioredoxin disulfide + Sulfite + Adenosine 3',5'-bisphosphate (R02021, EC 1.8.4.8). Catalysed by phosphoadenosine phosphosulfate reductase: LPB140_05610.
(4) Sulfite <=> Hydrogen sulfide. Hydrogen sulfide + 3 NADP+ + 3 H2O <=> Sulfite + 3 NADPH + 3 H+ (R00858, EC 1.8.1.2). Catalysed by sulfite reductase (NADPH) hemoprotein beta-component: LPB140_05620.

## Reaction sequence 66 (genes listed for only part of it)
(1) AMP <=> IMP. Reaction R00181. No gene is listed for this step.
(2) IMP <=> Inosine. IMP + H2O <=> Inosine + Orthophosphate (R01126, EC 3.1.3.5). Catalysed by 5'/3'-nucleotidase: LPB140_05550.
(3) From the substrate of step 1: AMP <=> Adenosine. AMP + H2O <=> Adenosine + Orthophosphate (R00183, EC 3.1.3.5). Catalysed by 5'/3'-nucleotidase: LPB140_05550.
(4) Adenosine <=> Inosine. Adenosine + H2O <=> Inosine + Ammonia (R01560, EC 3.5.4.4). Catalysed by purine-nucleoside/S-methyl-5'-thioadenosine phosphorylase / adenosine deaminase: LPB140_05320.
(5) Inosine <=> Hypoxanthine. Inosine + Orthophosphate <=> Hypoxanthine + alpha-D-Ribose 1-phosphate (R01863, EC 2.4.2.1). Catalysed by purine-nucleoside/S-methyl-5'-thioadenosine phosphorylase / adenosine deaminase: LPB140_05320.
(6) Hypoxanthine <=> Xanthine. Reaction R01768 or R01769. No gene is listed for this step.
(7) Xanthine <=> Urate. Reaction R02103 or R02107. No gene is listed for this step.

## Reaction sequence 67 (genes listed for only part of it)
(1) UDP-N-acetyl-alpha-D-glucosamine <=> UDP-N-acetyl-2-amino-2-deoxy-D-glucuronate. UDP-N-acetyl-alpha-D-glucosamine + 2 NAD+ + H2O <=> UDP-N-acetyl-2-amino-2-deoxy-D-glucuronate + 2 NADH + 2 H+ (R00421, EC 1.1.1.136). Catalysed by UDP-N-acetyl-D-glucosamine dehydrogenase: LPB140_06430.
(2) UDP-N-acetyl-2-amino-2-deoxy-D-glucuronate <=> UDP-2-acetamido-2-deoxy-alpha-D-ribo-hex-3-uluronate. UDP-N-acetyl-2-amino-2-deoxy-D-glucuronate + NAD+ <=> UDP-2-acetamido-2-deoxy-alpha-D-ribo-hex-3-uluronate + NADH + H+ (R10140, EC 1.1.1.335). Catalysed by UDP-N-acetyl-2-amino-2-deoxyglucuronate dehydrogenase: LPB140_06435.
(3) UDP-2-acetamido-2-deoxy-alpha-D-ribo-hex-3-uluronate <=> UDP-2-acetamido-3-amino-2,3-dideoxy-alpha-D-glucuronate. UDP-2-acetamido-2-deoxy-alpha-D-ribo-hex-3-uluronate + L-Glutamate <=> UDP-2-acetamido-3-amino-2,3-dideoxy-alpha-D-glucuronate + 2-Oxoglutarate (R10141, EC 2.6.1.98). Catalysed by UDP-2-acetamido-2-deoxy-ribo-hexuluronate aminotransferase: LPB140_06445.
(4) UDP-2-acetamido-3-amino-2,3-dideoxy-alpha-D-glucuronate <=> UDP-2,3-diacetamido-2,3-dideoxy-alpha-D-glucuronate. Acetyl-CoA + UDP-2-acetamido-3-amino-2,3-dideoxy-alpha-D-glucuronate <=> CoA + UDP-2,3-diacetamido-2,3-dideoxy-alpha-D-glucuronate (R10100, EC 2.3.1.201). Catalysed by UDP-2-acetamido-3-amino-2,3-dideoxy-glucuronate N-acetyltransferase: LPB140_06440.
(5) UDP-2,3-diacetamido-2,3-dideoxy-alpha-D-glucuronate <=> UDP-2,3-diacetamido-2,3-dideoxy-alpha-D-mannuronate. Reaction R09600. No gene is listed for this step.

## Reaction sequence 68
(1) Chorismate <=> Prephenate (R01715, EC 5.4.99.5). Catalysed by chorismate mutase: LPB140_06610.
(2) Prephenate <=> Phenylpyruvate. Prephenate <=> Phenylpyruvate + H2O + CO2 (R01373, EC 4.2.1.51). Catalysed by prephenate dehydratase: LPB140_11385.
(3) Phenylpyruvate <=> L-Phenylalanine. L-Phenylalanine + 2-Oxoglutarate <=> Phenylpyruvate + L-Glutamate (R00694, EC 2.6.1.1, 2.6.1.9). Catalysed by aspartate aminotransferase: LPB140_01520; histidinol-phosphate aminotransferase: LPB140_00100.

## Reaction sequence 69 (genes listed for only part of it)
(1) D-Glucuronate <=> D-Fructuronate. Reaction R01482. No gene is listed for this step.
(2) D-Fructuronate <=> D-Mannonate. Reaction R02454. No gene is listed for this step.
(3) D-Mannonate <=> 2-Dehydro-3-deoxy-D-gluconate. D-Mannonate <=> 2-Dehydro-3-deoxy-D-gluconate + H2O (R05606, EC 4.2.1.8). Catalysed by mannonate dehydratase: LPB140_04105.
(4) 2-Dehydro-3-deoxy-D-gluconate <=> 2-Dehydro-3-deoxy-6-phospho-D-gluconate. ATP + 2-Dehydro-3-deoxy-D-gluconate <=> ADP + 2-Dehydro-3-deoxy-6-phospho-D-gluconate (R01541, EC 2.7.1.45). Catalysed by 2-dehydro-3-deoxygluconokinase: LPB140_00285.
(5) 2-Dehydro-3-deoxy-6-phospho-D-gluconate <=> Pyruvate + D-Glyceraldehyde 3-phosphate. Reaction R05605 (LPB140_00430), as in step 4 of reaction sequence 26.

## Reaction sequence 70 (genes listed for only part of it)
(1) Tetrahydrofolate <=> 5,10-Methylenetetrahydrofolate. 5,10-Methylenetetrahydrofolate + Glycine + H2O <=> Tetrahydrofolate + L-Serine (R00945, EC 2.1.2.1). Catalysed by glycine hydroxymethyltransferase: glyA (LPB140_08765).
(2) 5,10-Methylenetetrahydrofolate <=> 5,10-Methenyltetrahydrofolate. 5,10-Methylenetetrahydrofolate + NADP+ <=> 5,10-Methenyltetrahydrofolate + NADPH (R01220, EC 1.5.1.5). Catalysed by methylenetetrahydrofolate dehydrogenase (NADP+) / methenyltetrahydrofolate cyclohydrolase: LPB140_02245.
(3) 5,10-Methenyltetrahydrofolate <=> 10-Formyltetrahydrofolate. 5,10-Methenyltetrahydrofolate + H2O <=> 10-Formyltetrahydrofolate + H+ (R01655, EC 3.5.4.9). Catalysed by methylenetetrahydrofolate dehydrogenase (NADP+) / methenyltetrahydrofolate cyclohydrolase: LPB140_02245.
(4) 10-Formyltetrahydrofolate <=> Tetrahydrofolate. Reaction R00943. No gene is listed for this step.

## Reaction sequence 71 (genes listed for only part of it)
(1) L-Valine <=> 3-Methyl-2-oxobutanoic acid. Reaction R01214 (LPB140_04465), as in step 5 of reaction sequence 4.
(2) 3-Methyl-2-oxobutanoic acid <=> 2-Dehydropantoate. 5,10-Methylenetetrahydrofolate + 3-Methyl-2-oxobutanoic acid + H2O <=> Tetrahydrofolate + 2-Dehydropantoate (R01226, EC 2.1.2.11). Catalysed by 3-methyl-2-oxobutanoate hydroxymethyltransferase: LPB140_00600.
(3) 2-Dehydropantoate <=> (R)-Pantoate. Reaction R02472. No gene is listed for this step.
(4) New starting compound: L-Aspartate <=> beta-Alanine. Reaction R00489. No gene is listed for this step.
(5) (R)-Pantoate + beta-Alanine <=> Pantothenate. ATP + (R)-Pantoate + beta-Alanine <=> AMP + Diphosphate + Pantothenate (R02473, EC 6.3.2.1). Catalysed by pantoate--beta-alanine ligase: LPB140_02255.

## Reaction sequence 72 (genes listed for only part of it)
(1) Pimeloyl-[acyl-carrier protein] <=> 8-Amino-7-oxononanoate. Pimeloyl-[acyl-carrier protein] + L-Alanine <=> 8-Amino-7-oxononanoate + Acyl-carrier protein + CO2 (R10124, EC 2.3.1.47). Catalysed by 8-amino-7-oxononanoate synthase: LPB140_03975.
(2) New starting compound: Pimeloyl-CoA <=> 8-Amino-7-oxononanoate. Pimeloyl-CoA + L-Alanine <=> 8-Amino-7-oxononanoate + CoA + CO2 (R03210, EC 2.3.1.47). Catalysed by 8-amino-7-oxononanoate synthase: LPB140_03975.
(3) 8-Amino-7-oxononanoate <=> 7,8-Diaminononanoate. Reaction R03231. No gene is listed for this step.
(4) 7,8-Diaminononanoate <=> Dethiobiotin. Reaction R03182. No gene is listed for this step.
(5) Dethiobiotin <=> Biotin. Dethiobiotin + Sulfur donor + 2 S-Adenosyl-L-methionine + 2 e- + 2 H+ <=> Biotin + 2 L-Methionine + 2 5'-Deoxyadenosine (R01078, EC 2.8.1.6). Catalysed by biotin synthase: LPB140_07465.

## Reaction sequence 73 (genes listed for only part of it)
(1) Pyruvate <=> (R)-2-Methylmalate. Reaction R07399. No gene is listed for this step.
(2) (R)-2-Methylmalate <=> 2-Methylmaleate. (R)-2-Methylmalate <=> 2-Methylmaleate + H2O (R03896, EC 4.2.1.35). Catalysed by 3-isopropylmalate/(R)-2-methylmalate dehydratase large subunit: LPB140_01125, LPB140_02980; 3-isopropylmalate/(R)-2-methylmalate dehydratase small subunit: LPB140_01130, LPB140_02970.
(3) 2-Methylmaleate <=> D-erythro-3-Methylmalate. 2-Methylmaleate + H2O <=> D-erythro-3-Methylmalate (R03898, EC 4.2.1.35). Catalysed by 3-isopropylmalate/(R)-2-methylmalate dehydratase large subunit: LPB140_01125, LPB140_02980; 3-isopropylmalate/(R)-2-methylmalate dehydratase small subunit: LPB140_01130, LPB140_02970.
(4) D-erythro-3-Methylmalate <=> 2-Oxobutanoate. 2-Oxobutanoate + CO2 + NADH + H+ <=> D-erythro-3-Methylmalate + NAD+ (R00994, EC 1.1.1.85). Catalysed by 3-isopropylmalate dehydrogenase: LPB140_06835.

## Reaction sequence 74 (genes listed for only part of it)
(1) L-Arginine <=> N2-Succinyl-L-arginine. Succinyl-CoA + L-Arginine <=> CoA + N2-Succinyl-L-arginine (R00832, EC 2.3.1.109). Catalysed by arginine N-succinyltransferase: LPB140_08715.
(2) N2-Succinyl-L-arginine <=> N2-Succinyl-L-ornithine. N2-Succinyl-L-arginine + 2 H2O <=> N2-Succinyl-L-ornithine + CO2 + 2 Ammonia (R04189, EC 3.5.3.23). Catalysed by succinylarginine dihydrolase: LPB140_08720.
(3) N2-Succinyl-L-ornithine <=> N-Succinyl-L-glutamate 5-semialdehyde. Reaction R04217. No gene is listed for this step.
(4) N-Succinyl-L-glutamate 5-semialdehyde <=> N-Succinyl-L-glutamate. N-Succinyl-L-glutamate 5-semialdehyde + NAD+ + H2O <=> N-Succinyl-L-glutamate + NADH + H+ (R05049, EC 1.2.1.71). Catalysed by succinylglutamic semialdehyde dehydrogenase: astD (LPB140_05635).
(5) N-Succinyl-L-glutamate <=> L-Glutamate. Reaction R00411. No gene is listed for this step.

## Reaction sequence 75 (genes listed for only part of it)
(1) 5-(2-Hydroxyethyl)-4-methylthiazole <=> 4-Methyl-5-(2-phosphooxyethyl)thiazole. Reaction R04448. No gene is listed for this step.
(2) New starting compound: 4-Amino-5-hydroxymethyl-2-methylpyrimidine <=> 4-Amino-2-methyl-5-(phosphooxymethyl)pyrimidine. ATP + 4-Amino-5-hydroxymethyl-2-methylpyrimidine <=> ADP + 4-Amino-2-methyl-5-(phosphooxymethyl)pyrimidine (R03471, EC 2.7.1.49). Catalysed by hydroxymethylpyrimidine/phosphomethylpyrimidine kinase: LPB140_09245.
(3) 4-Amino-2-methyl-5-(phosphooxymethyl)pyrimidine <=> 4-Amino-5-hydroxymethyl-2-methylpyrimidine diphosphate. Reaction R04509 (LPB140_09245), as in step 7 of reaction sequence 61.
(4) 4-Amino-5-hydroxymethyl-2-methylpyrimidine diphosphate + 4-Methyl-5-(2-phosphooxyethyl)thiazole <=> Thiamin monophosphate. 4-Amino-5-hydroxymethyl-2-methylpyrimidine diphosphate + 4-Methyl-5-(2-phosphooxyethyl)thiazole <=> Diphosphate + Thiamin monophosphate (R03223, EC 2.5.1.3). Catalysed by thiamine-phosphate pyrophosphorylase: LPB140_00020, LPB140_07080, LPB140_12065.

The pathway described above: Metabolic pathways - Sphingorhabdus lutea
KEGG pathway sphl01100
